A KEGG organism pathway
Organism: Chitinophaga pinensis (Prokaryotes > Bacteria > Bacteroidota > Chitinophaga) (part 2 of 2)
Genes are placed on KEGG's reference pathway by orthology. The organism may not use every step.

Reaction sequence 14 (genes listed for only part of it)
1. Malonyl-[acyl-carrier protein] => Malonyl-[acp] methyl ester. Reaction R09543. No gene is listed for this step.
2. Malonyl-[acp] methyl ester => 3-Ketoglutaryl-[acp] methyl ester. Malonyl-[acp] methyl ester + Malonyl-[acyl-carrier protein] <=> 3-Ketoglutaryl-[acp] methyl ester + CO2 + Acyl-carrier protein (R10115, EC 2.3.1.179, 2.3.1.41). Catalysed by 3-oxoacyl-[acyl-carrier-protein] synthase I: Cpin_1855, Cpin_1861, Cpin_1866, Cpin_5030, Cpin_6844; 3-oxoacyl-[acyl-carrier-protein] synthase II: Cpin_0157, Cpin_0362, Cpin_1867, Cpin_4968.
3. 3-Ketoglutaryl-[acp] methyl ester => 3-Hydroxyglutaryl-[acp] methyl ester. 3-Ketoglutaryl-[acp] methyl ester + NADPH + H+ <=> 3-Hydroxyglutaryl-[acp] methyl ester + NADP+ (R10116, EC 1.1.1.100). Catalysed by 3-oxoacyl-[acyl-carrier protein] reductase: Cpin_0127, Cpin_0128, Cpin_0870, Cpin_1462, Cpin_1854, Cpin_2887, Cpin_3140, Cpin_4101, Cpin_4301, Cpin_4563, Cpin_5129, Cpin_5699.
4. 3-Hydroxyglutaryl-[acp] methyl ester => Enoylglutaryl-[acp] methyl ester. 3-Hydroxyglutaryl-[acp] methyl ester <=> Enoylglutaryl-[acp] methyl ester + H2O (R10117, EC 4.2.1.59). Catalysed by 3-hydroxyacyl-[acyl-carrier-protein] dehydratase: Cpin_1871, Cpin_5031.
5. Enoylglutaryl-[acp] methyl ester => Glutaryl-[acp] methyl ester. Enoylglutaryl-[acp] methyl ester + NADPH + H+ <=> Glutaryl-[acp] methyl ester + NADP+ (R10118, EC 1.3.1.10). Catalysed by enoyl-[acyl-carrier protein] reductase I: Cpin_6892.
6. Glutaryl-[acp] methyl ester => 3-Ketopimeloyl-[acp] methyl ester. Glutaryl-[acp] methyl ester + Malonyl-[acyl-carrier protein] <=> 3-Ketopimeloyl-[acp] methyl ester + CO2 + Acyl-carrier protein (R10119, EC 2.3.1.179, 2.3.1.41). Catalysed by 3-oxoacyl-[acyl-carrier-protein] synthase I: Cpin_1855, Cpin_1861, Cpin_1866, Cpin_5030, Cpin_6844; 3-oxoacyl-[acyl-carrier-protein] synthase II: Cpin_0157, Cpin_0362, Cpin_1867, Cpin_4968.
7. 3-Ketopimeloyl-[acp] methyl ester => 3-Hydroxypimeloyl-[acp] methyl ester. 3-Ketopimeloyl-[acp] methyl ester + NADPH + H+ <=> 3-Hydroxypimeloyl-[acp] methyl ester + NADP+ (R10120, EC 1.1.1.100). Catalysed by 3-oxoacyl-[acyl-carrier protein] reductase: Cpin_0127, Cpin_0128, Cpin_0870, Cpin_1462, Cpin_1854, Cpin_2887, Cpin_3140, Cpin_4101, Cpin_4301, Cpin_4563, Cpin_5129, Cpin_5699.
8. 3-Hydroxypimeloyl-[acp] methyl ester => Enoylpimeloyl-[acp] methyl ester. 3-Hydroxypimeloyl-[acp] methyl ester <=> Enoylpimeloyl-[acp] methyl ester + H2O (R10121, EC 4.2.1.59). Catalysed by 3-hydroxyacyl-[acyl-carrier-protein] dehydratase: Cpin_1871, Cpin_5031.
9. Enoylpimeloyl-[acp] methyl ester => Pimeloyl-[acyl-carrier protein] methyl ester. Enoylpimeloyl-[acp] methyl ester + NADPH + H+ <=> Pimeloyl-[acyl-carrier protein] methyl ester + NADP+ (R10122, EC 1.3.1.10). Catalysed by enoyl-[acyl-carrier protein] reductase I: Cpin_6892.
10. Pimeloyl-[acyl-carrier protein] methyl ester => Pimeloyl-[acyl-carrier protein]. Reaction R09725. No gene is listed for this step.

Reaction sequence 15 (genes listed for only part of it)
1. L-Glutamyl-tRNA(Glu) => (S)-4-Amino-5-oxopentanoate. Reaction R04109 (Cpin_6499), as in step 2 of reaction sequence 1.
2. (S)-4-Amino-5-oxopentanoate => 5-Aminolevulinate. Reaction R02272 (Cpin_6505), as in step 3 of reaction sequence 1.
3. 5-Aminolevulinate => Porphobilinogen. Reaction R00036 (Cpin_6504), as in step 4 of reaction sequence 1.
4. Porphobilinogen => Hydroxymethylbilane. Reaction R00084 (Cpin_6500), as in step 5 of reaction sequence 1.
5. Hydroxymethylbilane => Uroporphyrinogen III. Reaction R03165 (Cpin_0486, Cpin_6501), as in step 6 of reaction sequence 1.
6. Uroporphyrinogen III => Coproporphyrinogen III. Reaction R03197 (Cpin_6502), as in step 7 of reaction sequence 1.
7. Coproporphyrinogen III => Coproporphyrin III. Coproporphyrinogen III + 3 Oxygen <=> Coproporphyrin III + 3 Hydrogen peroxide (R04178, EC 1.3.3.15). Catalysed by protoporphyrinogen/coproporphyrinogen III oxidase: Cpin_6497.
8. Coproporphyrin III => Fe-coproporphyrin III. Fe-coproporphyrin III + 2 H+ <=> Coproporphyrin III + Fe2+ (R11329, EC 4.99.1.9). Catalysed by protoporphyrin/coproporphyrin ferrochelatase: Cpin_6498.
9. Fe-coproporphyrin III => Heme. Reaction R11522. No gene is listed for this step.

Reaction sequence 16 (genes listed for only part of it)
1. Sulfur-carrier protein => Adenylyl-[sulfur-carrier protein]. Reaction R07459. No gene is listed for this step.
2. Adenylyl-[sulfur-carrier protein] => Thiocarboxy-[sulfur-carrier protein]. Reaction R07461. No gene is listed for this step.
3. New starting compound: L-Tyrosine => Iminoglycine. L-Tyrosine + S-Adenosyl-L-methionine + Reduced acceptor <=> Iminoglycine + 4-Cresol + 5'-Deoxyadenosine + L-Methionine + Acceptor (R10246, EC 4.1.99.19). Catalysed by 2-iminoacetate synthase: Cpin_0626.
4. 1-Deoxy-D-xylulose 5-phosphate + Iminoglycine + Thiocarboxy-[sulfur-carrier protein] => 2-[(2R,5Z)-2-Carboxy-4-methylthiazol-5(2H)-ylidene]ethyl phosphate. 1-Deoxy-D-xylulose 5-phosphate + Iminoglycine + Thiocarboxy-[sulfur-carrier protein] <=> 2-[(2R,5Z)-2-Carboxy-4-methylthiazol-5(2H)-ylidene]ethyl phosphate + Sulfur-carrier protein + 2 H2O (R10247, EC 2.8.1.10). Catalysed by thiazole synthase: Cpin_0625.
5. 2-[(2R,5Z)-2-Carboxy-4-methylthiazol-5(2H)-ylidene]ethyl phosphate => 2-(2-Carboxy-4-methylthiazol-5-yl)ethyl phosphate. Reaction R09977. No gene is listed for this step.
6. New starting compound: Aminoimidazole ribotide => 4-Amino-2-methyl-5-(phosphooxymethyl)pyrimidine. Aminoimidazole ribotide + S-Adenosyl-L-methionine <=> 4-Amino-2-methyl-5-(phosphooxymethyl)pyrimidine + 5'-Deoxyadenosine + L-Methionine + Formate + CO (R03472, EC 4.1.99.17). Catalysed by phosphomethylpyrimidine synthase: Cpin_0621.
7. 4-Amino-2-methyl-5-(phosphooxymethyl)pyrimidine => 4-Amino-5-hydroxymethyl-2-methylpyrimidine diphosphate. ATP + 4-Amino-2-methyl-5-(phosphooxymethyl)pyrimidine <=> ADP + 4-Amino-5-hydroxymethyl-2-methylpyrimidine diphosphate (R04509, EC 2.7.4.7). Catalysed by hydroxymethylpyrimidine/phosphomethylpyrimidine kinase: Cpin_0623.
8. 4-Amino-5-hydroxymethyl-2-methylpyrimidine diphosphate + 2-(2-Carboxy-4-methylthiazol-5-yl)ethyl phosphate => Thiamin monophosphate. 4-Amino-5-hydroxymethyl-2-methylpyrimidine diphosphate + 2-(2-Carboxy-4-methylthiazol-5-yl)ethyl phosphate <=> Thiamin monophosphate + Diphosphate + CO2 (R10712, EC 2.5.1.3). Catalysed by thiamine-phosphate pyrophosphorylase: Cpin_0622, Cpin_0624.
9. Thiamin monophosphate => Thiamin diphosphate. ATP + Thiamin monophosphate <=> ADP + Thiamin diphosphate (R00617, EC 2.7.4.16). Catalysed by thiamine-monophosphate kinase: Cpin_1027.

Reaction sequence 17
1. L-Glutamine => Carbamoyl phosphate. 2 ATP + L-Glutamine + HCO3- + H2O <=> 2 ADP + Orthophosphate + L-Glutamate + Carbamoyl phosphate (R00575, EC 6.3.5.5). Catalysed by carbamoyl-phosphate synthase large subunit: Cpin_0925; carbamoyl-phosphate synthase small subunit: Cpin_1645.
2. Carbamoyl phosphate => N-Carbamoyl-L-aspartate. Carbamoyl phosphate + L-Aspartate <=> Orthophosphate + N-Carbamoyl-L-aspartate (R01397, EC 2.1.3.2). Catalysed by aspartate carbamoyltransferase catalytic subunit: Cpin_5487.
3. N-Carbamoyl-L-aspartate => (S)-Dihydroorotate. (S)-Dihydroorotate + H2O <=> N-Carbamoyl-L-aspartate (R01993, EC 3.5.2.3). Catalysed by dihydroorotase: Cpin_3119, Cpin_6462, Cpin_7096.
4. (S)-Dihydroorotate => Orotate. (S)-Dihydroorotate + Quinone <=> Orotate + Hydroquinone (R01868, EC 1.3.5.2). Catalysed by dihydroorotate dehydrogenase: Cpin_7230.
5. Orotate + 5-Phospho-alpha-D-ribose 1-diphosphate => Orotidine 5'-phosphate. Orotidine 5'-phosphate + Diphosphate <=> Orotate + 5-Phospho-alpha-D-ribose 1-diphosphate (R01870, EC 2.4.2.10). Catalysed by orotate phosphoribosyltransferase: Cpin_6227.
6. Orotidine 5'-phosphate => UMP. Orotidine 5'-phosphate <=> UMP + CO2 (R00965, EC 4.1.1.23). Catalysed by orotidine-5'-phosphate decarboxylase: Cpin_2230.

Reaction sequence 18 (genes listed for only part of it)
1. L-Tryptophan => L-Formylkynurenine. L-Tryptophan + Oxygen <=> L-Formylkynurenine (R00678, EC 1.13.11.11). Catalysed by tryptophan 2,3-dioxygenase: Cpin_1013.
2. L-Formylkynurenine => L-Kynurenine. Reaction R01959. No gene is listed for this step.
3. L-Kynurenine => 3-Hydroxy-L-kynurenine. Reaction R01960. No gene is listed for this step.
4. 3-Hydroxy-L-kynurenine => 3-Hydroxyanthranilate. 3-Hydroxy-L-kynurenine + H2O <=> 3-Hydroxyanthranilate + L-Alanine (R02668, EC 3.7.1.3). Catalysed by kynureninase: Cpin_1147.
5. 3-Hydroxyanthranilate => 2-Amino-3-carboxymuconate semialdehyde. Reaction R02665. No gene is listed for this step.
6. 2-Amino-3-carboxymuconate semialdehyde => Quinolinate. Quinolinate + H2O <=> 2-Amino-3-carboxymuconate semialdehyde (R04293). Non-enzymatic.
7. Quinolinate => Nicotinate D-ribonucleotide. Reaction R03348 (Cpin_0473), as in step 3 of reaction sequence 6.
8. Nicotinate D-ribonucleotide => Deamino-NAD+. Reaction R03005 (Cpin_0791), as in step 4 of reaction sequence 6.
9. Deamino-NAD+ => NAD+. Reaction R00257 (Cpin_0217), as in step 5 of reaction sequence 6.

Reaction sequence 19 (genes listed for only part of it)
1. GTP => (8S)-3',8-Cyclo-7,8-dihydroguanosine 5'-triphosphate. GTP + S-Adenosyl-L-methionine + Reduced acceptor <=> (8S)-3',8-Cyclo-7,8-dihydroguanosine 5'-triphosphate + 5'-Deoxyadenosine + L-Methionine + Acceptor (R09394, EC 4.1.99.22). Catalysed by GTP 3',8-cyclase: Cpin_4135.
2. (8S)-3',8-Cyclo-7,8-dihydroguanosine 5'-triphosphate => Precursor Z. (8S)-3',8-Cyclo-7,8-dihydroguanosine 5'-triphosphate + H2O <=> Precursor Z + Diphosphate (R11372, EC 4.6.1.17). Catalysed by cyclic pyranopterin monophosphate synthase: Cpin_0202.
3. Precursor Z => Molybdopterin. Precursor Z + 2 Thiocarboxy-[sulfur-carrier protein] <=> Molybdopterin + 2 Sulfur-carrier protein (R09395, EC 2.8.1.12). Catalysed by molybdopterin synthase catalytic subunit: Cpin_0207.
4. Molybdopterin => Adenylated molybdopterin. Reaction R09726. No gene is listed for this step.
5. Adenylated molybdopterin => Molybdoenzyme molybdenum cofactor. Adenylated molybdopterin + Molybdate <=> Molybdoenzyme molybdenum cofactor + AMP + H2O (R09735, EC 2.10.1.1). Catalysed by molybdopterin molybdotransferase: Cpin_0201.

Reaction sequence 20 (genes listed for only part of it)
1. Tetrahydrofolate => 5,10-Methylenetetrahydrofolate. 5,10-Methylenetetrahydrofolate + Glycine + H2O <=> Tetrahydrofolate + L-Serine (R00945, EC 2.1.2.1). Catalysed by glycine hydroxymethyltransferase: Cpin_7293.
2. 5,10-Methylenetetrahydrofolate <=> 5,10-Methenyltetrahydrofolate. 5,10-Methylenetetrahydrofolate + NADP+ <=> 5,10-Methenyltetrahydrofolate + NADPH (R01220, EC 1.5.1.5). Catalysed by methylenetetrahydrofolate dehydrogenase (NADP+) / methenyltetrahydrofolate cyclohydrolase: Cpin_6931.
3. 5,10-Methenyltetrahydrofolate <=> 10-Formyltetrahydrofolate. 5,10-Methenyltetrahydrofolate + H2O <=> 10-Formyltetrahydrofolate + H+ (R01655, EC 3.5.4.9). Catalysed by methylenetetrahydrofolate dehydrogenase (NADP+) / methenyltetrahydrofolate cyclohydrolase: Cpin_6931.
4. 10-Formyltetrahydrofolate => Tetrahydrofolate. Reaction R00943. No gene is listed for this step.

Further reactions
  1,4-Dihydroxy-2-naphthoyl-CoA => 1,4-Dihydroxy-2-naphthoate. 1,4-Dihydroxy-2-naphthoyl-CoA + H2O <=> 1,4-Dihydroxy-2-naphthoate + CoA (R07262, EC 3.1.2.28). Catalysed by 1,4-dihydroxy-2-naphthoyl-CoA hydrolase: Cpin_6229.
  Precorrin 2 => Precorrin 3A. S-Adenosyl-L-methionine + Precorrin 2 <=> S-Adenosyl-L-homocysteine + Precorrin 3A + H+ (R03948, EC 2.1.1.130). Catalysed by precorrin-2/cobalt-factor-2 C20-methyltransferase: Cpin_4474.
  Precorrin 6X => Precorrin 6Y. Precorrin 6Y + NADP+ <=> Precorrin 6X + NADPH + H+ (R05150, EC 1.3.1.54). Catalysed by precorrin-6A/cobalt-precorrin-6A reductase: Cpin_4478.
  Precorrin 6Y => Precorrin 8X. 2 S-Adenosyl-L-methionine + Precorrin 6Y <=> 2 S-Adenosyl-L-homocysteine + Precorrin 8X + CO2 (R05149, EC 2.1.1.132). Catalysed by precorrin-6B C5,15-methyltransferase / cobalt-precorrin-6B C5,C15-methyltransferase: Cpin_4476.
  Hydrogenobyrinate => Hydrogenobyrinate a,c diamide. Hydrogenobyrinate + 2 L-Glutamine + 2 ATP + 2 H2O <=> Hydrogenobyrinate a,c diamide + 2 Orthophosphate + 2 L-Glutamate + 2 ADP (R05224, EC 6.3.5.9). Catalysed by cobyrinic acid a,c-diamide synthase: Cpin_4466.
  Hydrogenobyrinate a,c diamide => Cob(II)yrinate a,c diamide. Hydrogenobyrinate a,c diamide + Cobalt ion + ATP + H2O <=> Cob(II)yrinate a,c diamide + Orthophosphate + ADP + H+ (R05227, EC 6.6.1.2). Catalysed by cobaltochelatase CobN: Cpin_4488.
  Demethylmenaquinol => Menaquinol. Demethylmenaquinol + S-Adenosyl-L-methionine <=> Menaquinol + S-Adenosyl-L-homocysteine (R09736, EC 2.1.1.163). Catalysed by demethylmenaquinone methyltransferase / 2-methoxy-6-polyprenyl-1,4-benzoquinol methylase: Cpin_7094.
  4-Hydroxybenzoate + all-trans-Polyprenyl diphosphate => 4-Hydroxy-3-polyprenylbenzoate. all-trans-Polyprenyl diphosphate + 4-Hydroxybenzoate <=> 4-Hydroxy-3-polyprenylbenzoate + Diphosphate (R05000, EC 2.5.1.39). Catalysed by 4-hydroxybenzoate polyprenyltransferase: Cpin_1902.
  4-Hydroxy-3-polyprenylbenzoate => 2-Polyprenylphenol. 2-Polyprenylphenol + CO2 <=> 4-Hydroxy-3-polyprenylbenzoate (R04985, EC 4.1.1.98). Catalysed by 4-hydroxy-3-polyprenylbenzoate decarboxylase: Cpin_3368; flavin prenyltransferase: Cpin_2344.
  2-Methoxy-6-all-trans-polyprenyl-1,4-benzoquinol => 5-Methoxy-2-methyl-3-(all-trans-polyprenyl)benzene-1,4-diol. S-Adenosyl-L-methionine + 2-Methoxy-6-all-trans-polyprenyl-1,4-benzoquinol <=> S-Adenosyl-L-homocysteine + 5-Methoxy-2-methyl-3-(all-trans-polyprenyl)benzene-1,4-diol (R09737, EC 2.1.1.201). Catalysed by demethylmenaquinone methyltransferase / 2-methoxy-6-polyprenyl-1,4-benzoquinol methylase: Cpin_7094.
  D-Fructose 6-phosphate => D-Mannose 6-phosphate. D-Mannose 6-phosphate <=> D-Fructose 6-phosphate (R00772, EC 5.3.1.8). Catalysed by mannose-6-phosphate isomerase: Cpin_4035.
  UDP-glucose => UDP-glucuronate. UDP-glucose + H2O + 2 NAD+ <=> UDP-glucuronate + 2 NADH + 2 H+ (R00286, EC 1.1.1.22). Catalysed by UDPglucose 6-dehydrogenase: Cpin_1513, Cpin_2363.
  L-Gulonate => L-Gulono-1,4-lactone. L-Gulono-1,4-lactone + H2O <=> L-Gulonate (R02933, EC 3.1.1.17). Catalysed by gluconolactonase: Cpin_0871, Cpin_6025.
  2-Oxo-3-hydroxy-4-phosphobutanoate <=> O-Phospho-4-hydroxy-L-threonine. O-Phospho-4-hydroxy-L-threonine + 2-Oxoglutarate <=> 2-Oxo-3-hydroxy-4-phosphobutanoate + L-Glutamate (R05085, EC 2.6.1.52). Catalysed by phosphoserine aminotransferase: Cpin_1139.
  3-Amino-2-oxopropyl phosphate => Pyridoxine phosphate. 3-Amino-2-oxopropyl phosphate + 1-Deoxy-D-xylulose 5-phosphate <=> Pyridoxine phosphate + Orthophosphate + 2 H2O (R05838, EC 2.6.99.2). Catalysed by pyridoxine 5-phosphate synthase: Cpin_2038.
  Pyridoxine phosphate => Pyridoxal phosphate. Pyridoxine phosphate + Oxygen <=> Hydrogen peroxide + Pyridoxal phosphate (R00278, EC 1.4.3.5). Catalysed by pyridoxamine 5'-phosphate oxidase: Cpin_0886.
  Thiamin monophosphate => Thiamine. Thiamin monophosphate + H2O <=> Thiamine + Orthophosphate (R02135, EC 3.1.3.1). Catalysed by alkaline phosphatase: Cpin_0006.
  Phosphoenolpyruvate => (2R)-O-Phospho-3-sulfolactate. (2R)-O-Phospho-3-sulfolactate <=> Sulfite + Phosphoenolpyruvate (R07476, EC 4.4.1.19). Catalysed by phosphosulfolactate synthase: Cpin_1670, Cpin_5589.
  (2R)-O-Phospho-3-sulfolactate => (2R)-3-Sulfolactate. (2R)-O-Phospho-3-sulfolactate + H2O <=> (2R)-3-Sulfolactate + Orthophosphate (R05789, EC 3.1.3.71). Catalysed by 2-phosphosulfolactate phosphatase: Cpin_0597.
  3-Aminopropanal => beta-Alanine. 3-Aminopropanal + NAD+ + H2O <=> beta-Alanine + NADH + H+ (R00904, EC 1.2.1.3). Catalysed by aldehyde dehydrogenase (NAD+): Cpin_0449, Cpin_2087.
  8-Amino-7-(carboxyamino)nonanoate => Dethiobiotin. 8-Amino-7-(carboxyamino)nonanoate + ATP <=> Dethiobiotin + ADP + Orthophosphate (R12934, EC 6.3.3.3). Catalysed by dethiobiotin synthetase: Cpin_3668.
  Chorismate => 4-Amino-4-deoxychorismate. Chorismate + L-Glutamine <=> 4-Amino-4-deoxychorismate + L-Glutamate (R01716, EC 2.6.1.85). Catalysed by para-aminobenzoate synthetase component I: Cpin_7048.
  Phylloquinone => Phylloquinol. Phylloquinone + NADH + H+ <=> Phylloquinol + NAD+ (R03816, EC 1.6.5.2). Catalysed by NAD(P)H dehydrogenase (quinone): Cpin_6649; NAD(P)H dehydrogenase (quinone): Cpin_5355; NAD(P)H dehydrogenase (quinone): Cpin_0253, Cpin_0640, Cpin_4244.
  Heme => Heme O. Heme + H2O + trans,trans-Farnesyl diphosphate <=> Heme O + Diphosphate (R07411, EC 2.5.1.141). Catalysed by heme o synthase: Cpin_0521.
  Heme O => Heme A. Heme O + H2O + 2 Acceptor <=> Heme A + 2 Reduced acceptor (R07412, EC 1.17.99.9). Catalysed by heme a synthase: Cpin_0841.
  GTP => 7,8-Dihydroneopterin 3'-triphosphate. GTP + H2O <=> 7,8-Dihydroneopterin 3'-triphosphate + Formate (R00424, EC 3.5.4.16). Catalysed by GTP cyclohydrolase IA: Cpin_6956.
  7,8-Dihydroneopterin 3'-triphosphate => 6-Pyruvoyltetrahydropterin. 7,8-Dihydroneopterin 3'-triphosphate <=> 6-Pyruvoyltetrahydropterin + Triphosphate (R04286, EC 4.2.3.12). Catalysed by 6-pyruvoyltetrahydropterin/6-carboxytetrahydropterin synthase: Cpin_6030, Cpin_6957.
  4-Methyl-5-(2-phosphooxyethyl)thiazole + 4-Amino-5-hydroxymethyl-2-methylpyrimidine diphosphate => Thiamin monophosphate. 4-Amino-5-hydroxymethyl-2-methylpyrimidine diphosphate + 4-Methyl-5-(2-phosphooxyethyl)thiazole <=> Diphosphate + Thiamin monophosphate (R03223, EC 2.5.1.3). Catalysed by thiamine-phosphate pyrophosphorylase: Cpin_0622, Cpin_0624.
  Menaquinone => Menaquinol. Menaquinone + H+ + NADH <=> Menaquinol + NAD+ (R02964, EC 1.6.5.2). Catalysed by NAD(P)H dehydrogenase (quinone): Cpin_6649; NAD(P)H dehydrogenase (quinone): Cpin_5355; NAD(P)H dehydrogenase (quinone): Cpin_0253, Cpin_0640, Cpin_4244.
  NAD+ => NADP+. ATP + NAD+ <=> ADP + NADP+ (R00104, EC 2.7.1.23). Catalysed by NAD+ kinase: Cpin_1049.
  Dihydrofolate <=> Folate. Dihydrofolate + NAD+ <=> Folate + NADH + H+ (R02235, EC 1.5.1.3). Catalysed by dihydrofolate reductase: Cpin_6452.
  Folate => Tetrahydrofolate. Tetrahydrofolate + 2 NAD+ <=> Folate + 2 NADH + 2 H+ (R00937, EC 1.5.1.3). Catalysed by dihydrofolate reductase: Cpin_6452.
  Tetrahydrofolate <=> THF-L-glutamate. ATP + Tetrahydrofolate + L-Glutamate <=> ADP + Orthophosphate + THF-L-glutamate (R00942, EC 6.3.2.17). Catalysed by dihydrofolate synthase / folylpolyglutamate synthase: Cpin_3070.
  Folate => Tetrahydrofolate. Tetrahydrofolate + 2 NADP+ <=> Folate + 2 NADPH + 2 H+ (R00940, EC 1.5.1.3). Catalysed by dihydrofolate reductase: Cpin_6452.
  Dihydrofolate <=> Folate. Dihydrofolate + NADP+ <=> Folate + NADPH + H+ (R02236, EC 1.5.1.3). Catalysed by dihydrofolate reductase: Cpin_6452.
  UDP-glucuronate <=> UDP-D-galacturonate (R01385, EC 5.1.3.6). Catalysed by UDP-glucuronate 4-epimerase: Cpin_1080.
  4-Amino-5-hydroxymethyl-2-methylpyrimidine => 4-Amino-2-methyl-5-(phosphooxymethyl)pyrimidine. ATP + 4-Amino-5-hydroxymethyl-2-methylpyrimidine <=> ADP + 4-Amino-2-methyl-5-(phosphooxymethyl)pyrimidine (R03471, EC 2.7.1.49). Catalysed by hydroxymethylpyrimidine/phosphomethylpyrimidine kinase: Cpin_0623.
  Enzyme N6-(dihydrolipoyl)lysine <=> Enzyme N6-(lipoyl)lysine. Enzyme N6-(dihydrolipoyl)lysine + NAD+ <=> Enzyme N6-(lipoyl)lysine + NADH + H+ (R07618, EC 1.8.1.4). Catalysed by dihydrolipoyl dehydrogenase: Cpin_6263, Cpin_7124.
  L-Methionine => S-Adenosyl-L-methionine. Orthophosphate + Diphosphate + S-Adenosyl-L-methionine <=> ATP + L-Methionine + H2O (R00177, EC 2.5.1.6). Catalysed by S-adenosylmethionine synthetase: Cpin_3691.
  Cob(I)alamin => Cobamide coenzyme. ATP + Cob(I)alamin <=> Triphosphate + Cobamide coenzyme (R01492, EC 2.5.1.17). Catalysed by cob(I)alamin adenosyltransferase: Cpin_4487, Cpin_6889.
  3-(4-Hydroxyphenyl)pyruvate => Homogentisate. 3-(4-Hydroxyphenyl)pyruvate + Oxygen <=> Homogentisate + CO2 (R02521, EC 1.13.11.27). Catalysed by 4-hydroxyphenylpyruvate dioxygenase: Cpin_5420.
  L-Cysteine => [Enzyme]-S-sulfanylcysteine. [Enzyme]-cysteine + L-Cysteine <=> [Enzyme]-S-sulfanylcysteine + L-Alanine (R07460, EC 2.8.1.7). Catalysed by cysteine desulfurase: Cpin_0229, Cpin_1845.
  7,8-Dihydrobiopterin => Tetrahydrobiopterin. Tetrahydrobiopterin + NADP+ <=> 7,8-Dihydrobiopterin + NADPH + H+ (R11765, EC 1.5.1.3). Catalysed by dihydrofolate reductase: Cpin_6452.
  THF-polyglutamate <=> THF-polyglutamate. ATP + THF-polyglutamate(n) + L-Glutamate <=> ADP + Orthophosphate + THF-polyglutamate(n+1) (R04241, EC 6.3.2.17). Catalysed by dihydrofolate synthase / folylpolyglutamate synthase: Cpin_3070.

Name of this pathway: Biosynthesis of cofactors - Chitinophaga pinensis
KEGG pathway cpi01240

Modules complete in this genome
  Tetrahydrofolate biosynthesis, GTP => THF (M00126)
  Adenine ribonucleotide biosynthesis, IMP => ADP,ATP (M00049)
  Pyrimidine ribonucleotide biosynthesis, UMP => UDP/UTP,CDP/CTP (M00052)
  NAD biosynthesis, aspartate => quinolinate => NAD (M00115)
  Pantothenate biosynthesis, valine/L-aspartate => pantothenate (M00119)
  Coenzyme A biosynthesis, pantothenate => CoA (M00120)
  Heme biosynthesis, plants and bacteria, glutamate => heme (M00121)
  Cobalamin biosynthesis, cobyrinate a,c-diamide => cobalamin (M00122)
  Biotin biosynthesis, pimeloyl-ACP/CoA => biotin (M00123)
  Lipoic acid biosynthesis, plants and bacteria, octanoyl-ACP => dihydrolipoyl-E2/H (M00881)
  Menaquinone biosynthesis, futalosine pathway (M00930)
